SRR9206035.asm1 (Gibbons-Lab/2021_microbiome_course_data): Fatty Acid Metabolism
Organism: an organism or community that the file does not name
16 reactions and 6 genes.
The model file names no subsystems; reactions are grouped by the subsystem or pathway that their identifiers have in BiGG, VMH, KEGG or MetaCyc, so a group may be only a fragment of its pathway.

1. Fatty acid  CoA ligase  tetradecenoate, EC 6.2.1.3
   ATP + CoA + Tetradecenoate (n-C14:1) => AMP + Diphosphate + Tetradecenoyl-CoA (n-C14:1CoA)  (cytosol)
   Genes: k141_26_121 or k141_62_73 or k141_63_33

2. Fatty acid  CoA ligase  hexanoate
   ATP + CoA + Hexanoate (n-C6:0) => AMP + Hexanoyl-CoA (n-C6:0CoA) + Diphosphate  (cytosol)
   Genes: k141_62_73

3. Malonyl-CoA Decarboxylase cytoplasmic, EC 4.1.1.9
   H+ + Malonyl CoA => Acetyl-CoA + CO2  (cytosol)
   Genes: k141_21_104

4. Fatty acid synthase  n C80   lumped reaction, EC 2.3.1.85
   Acetyl-CoA + 8 H+ + 3 Malonyl CoA + 6 NADPH => 3 CO2 + 4 CoA + 2 H2O + 6 NADP+ + Octanoate (n-C8:0)  (cytosol)
   Genes: k141_45_57

5. Fatty acid synthase  n C100, EC 2.3.1.85
   3 H+ + Malonyl CoA + 2 NADPH + Octanoate (n-C8:0) => CO2 + CoA + Decanoate (n-C10:0) + H2O + 2 NADP+  (cytosol)
   Genes: k141_45_57

6. Fatty acid synthase  n C120, EC 2.3.1.85
   Decanoate (n-C10:0) + 3 H+ + Malonyl CoA + 2 NADPH => CO2 + CoA + Dodecanoate (n-C12:0) + H2O + 2 NADP+  (cytosol)
   Genes: k141_45_57

7. Fatty acid synthase  n C140, EC 2.3.1.85
   Dodecanoate (n-C12:0) + 3 H+ + Malonyl CoA + 2 NADPH => CO2 + CoA + H2O + 2 NADP+ + Tetradecanoate (n-C14:0)  (cytosol)
   Genes: k141_25_352 or k141_45_57

8. Fatty acid synthase  n C160, EC 2.3.1.85
   3 H+ + Malonyl CoA + 2 NADPH + Tetradecanoate (n-C14:0) => CO2 + CoA + H2O + Hexadecanoate (n-C16:0) + 2 NADP+  (cytosol)
   Genes: k141_45_57

9. Fatty acid synthase  n C180, EC 2.3.1.85
   3 H+ + Hexadecanoate (n-C16:0) + Malonyl CoA + 2 NADPH => CO2 + CoA + H2O + 2 NADP+ + Octadecanoate (n-C18:0)  (cytosol)
   Genes: k141_45_57

10. Fatty acid oxidation (octadecanoate)
   ATP + 9 CoA + 8 FAD + 8 H2O + 8 NAD+ + Octadecanoate (n-C18:0) => 9 Acetyl-CoA + AMP + 8 FADH2 + 8 H+ + 8 NADH + Diphosphate  (cytosol)

11. Fatty acid synthase  n C181
   4 H+ + Hexadecanoate (n-C16:0) + Malonyl CoA + 3 NADPH + O2 => CO2 + CoA + 3 H2O + 3 NADP+ + Octadecenoate (n-C18:1)  (cytosol)
   Genes: k141_45_57

12. Fatty acid synthase  n C161
   4 H+ + Malonyl CoA + 3 NADPH + O2 + Tetradecanoate (n-C14:0) => CO2 + CoA + 3 H2O + Hexadecenoate (n-C16:1) + 3 NADP+  (cytosol)
   Genes: k141_45_57

13. FAO11
   ATP + 8 CoA + 6 FAD + 7 H2O + Hexadecenoate (n-C16:1) + 7 NAD+ => 8 Acetyl-CoA + AMP + 6 FADH2 + 7 H+ + 7 NADH + Diphosphate  (cytosol)

14. Long-Chain-Fatty-Acid Coenzyme A Ligase
   ATP + CoA + Dodecanoate (n-C12:0) => AMP + Dodecanoyl-CoA (n-C12:0CoA) + Diphosphate  (cytosol)
   Genes: k141_26_121 or k141_62_73 or k141_63_33

15. Fatty acid CoA thioesterase  pentanoate
   H2O + Pentanoyl-CoA => CoA + H+ + Pentanoate  (cytosol)

16. Fatty acid  CoA ligase  pentanoate
   ATP + CoA + Pentanoate => AMP + Diphosphate + Pentanoyl-CoA  (cytosol)
   Genes: k141_62_73